Pathway: Metabolic pathways - Cupriavidus sp. USMAHM13 (part 4 of 11)
KEGG pathway ccup01100
Organism: Cupriavidus sp. USMAHM13 (Prokaryotes > Bacteria > Betaproteobacteria > Cupriavidus)
Projected from a reference pathway through KEGG orthologs, so not all of it need apply to this organism.

[Pantothenate biosynthesis, valine/L-aspartate => pantothenate (module M00119, complete in this genome)]
2) 3-Methyl-2-oxobutanoic acid <=> 2-Dehydropantoate. 5,10-Methylenetetrahydrofolate + 3-Methyl-2-oxobutanoic acid + H2O <=> Tetrahydrofolate + 2-Dehydropantoate (R01226, EC 2.1.2.11). Catalysed by 3-methyl-2-oxobutanoate hydroxymethyltransferase: BKK81_16815.
3) 2-Dehydropantoate <=> (R)-Pantoate. (R)-Pantoate + NADP+ <=> 2-Dehydropantoate + NADPH + H+ (R02472, EC 1.1.1.169). Catalysed by 2-dehydropantoate 2-reductase: BKK81_01515, BKK81_11795, BKK81_29430.
4) New starting compound: L-Aspartate <=> beta-Alanine. L-Aspartate <=> beta-Alanine + CO2 (R00489, EC 4.1.1.11). Catalysed by aspartate 1-decarboxylase: BKK81_17050.
5) (R)-Pantoate + beta-Alanine <=> Pantothenate. ATP + (R)-Pantoate + beta-Alanine <=> AMP + Diphosphate + Pantothenate (R02473, EC 6.3.2.1). Catalysed by pantoate--beta-alanine ligase: BKK81_16215.

[Pentose phosphate pathway, non-oxidative phase, fructose-6P => ribose-5P (module M00007, complete in this genome)]
1) D-Fructose 6-phosphate + D-Glyceraldehyde 3-phosphate <=> D-Erythrose 4-phosphate + D-Xylulose 5-phosphate (R01067, EC 2.2.1.1). Catalysed by transketolase: BKK81_17135.
2) D-Erythrose 4-phosphate + D-Fructose 6-phosphate <=> Sedoheptulose 7-phosphate + D-Glyceraldehyde 3-phosphate. Sedoheptulose 7-phosphate + D-Glyceraldehyde 3-phosphate <=> D-Erythrose 4-phosphate + D-Fructose 6-phosphate (R08575, EC 2.2.1.2). Catalysed by transaldolase: BKK81_13740.
3) Sedoheptulose 7-phosphate + D-Glyceraldehyde 3-phosphate <=> D-Ribose 5-phosphate + D-Xylulose 5-phosphate (R01641, EC 2.2.1.1). Catalysed by transketolase: BKK81_17135.
4) D-Xylulose 5-phosphate <=> D-Ribulose 5-phosphate. D-Ribulose 5-phosphate <=> D-Xylulose 5-phosphate (R01529, EC 5.1.3.1). Catalysed by ribulose-phosphate 3-epimerase: BKK81_17915.
5) D-Ribulose 5-phosphate <=> D-Ribose 5-phosphate. D-Ribose 5-phosphate <=> D-Ribulose 5-phosphate (R01056, EC 5.3.1.6). Catalysed by ribose 5-phosphate isomerase A: BKK81_13735.

[Coenzyme A biosynthesis, pantothenate => CoA (module M00120, complete in this genome)]
1) Pantothenate <=> D-4'-Phosphopantothenate. ATP + Pantothenate <=> ADP + D-4'-Phosphopantothenate (R03018, EC 2.7.1.33). Catalysed by type III pantothenate kinase: BKK81_03050.
2) D-4'-Phosphopantothenate <=> (R)-4'-Phosphopantothenoyl-L-cysteine. CTP + D-4'-Phosphopantothenate + L-Cysteine <=> CMP + Diphosphate + (R)-4'-Phosphopantothenoyl-L-cysteine (R04231, EC 6.3.2.5). Catalysed by phosphopantothenoylcysteine decarboxylase / phosphopantothenate---cysteine ligase: BKK81_16655.
3) (R)-4'-Phosphopantothenoyl-L-cysteine <=> Pantetheine 4'-phosphate. (R)-4'-Phosphopantothenoyl-L-cysteine <=> Pantetheine 4'-phosphate + CO2 (R03269, EC 4.1.1.36). Catalysed by phosphopantothenoylcysteine decarboxylase / phosphopantothenate---cysteine ligase: BKK81_16655.
4) Pantetheine 4'-phosphate <=> Dephospho-CoA. ATP + Pantetheine 4'-phosphate <=> Diphosphate + Dephospho-CoA (R03035, EC 2.7.7.3). Catalysed by pantetheine-phosphate adenylyltransferase: BKK81_04215.
5) Dephospho-CoA <=> CoA. ATP + Dephospho-CoA <=> ADP + CoA (R00130, EC 2.7.1.24). Catalysed by dephospho-CoA kinase: BKK81_17500.

[Biotin biosynthesis, pimeloyl-ACP/CoA => biotin (module M00123, complete in this genome)]
1) Pimeloyl-[acyl-carrier protein] <=> 8-Amino-7-oxononanoate. Pimeloyl-[acyl-carrier protein] + L-Alanine <=> 8-Amino-7-oxononanoate + Acyl-carrier protein + CO2 (R10124, EC 2.3.1.47). Catalysed by 8-amino-7-oxononanoate synthase: BKK81_03265.
2) New starting compound: Pimeloyl-CoA <=> 8-Amino-7-oxononanoate. Pimeloyl-CoA + L-Alanine <=> 8-Amino-7-oxononanoate + CoA + CO2 (R03210, EC 2.3.1.47). Catalysed by 8-amino-7-oxononanoate synthase: BKK81_03265.
3) 8-Amino-7-oxononanoate <=> 7,8-Diaminononanoate. S-Adenosyl-L-methionine + 8-Amino-7-oxononanoate <=> S-Adenosyl-4-methylthio-2-oxobutanoate + 7,8-Diaminononanoate (R03231, EC 2.6.1.62). Catalysed by adenosylmethionine---8-amino-7-oxononanoate aminotransferase: BKK81_03260.
4) 7,8-Diaminononanoate <=> Dethiobiotin. ATP + 7,8-Diaminononanoate + CO2 <=> ADP + Orthophosphate + Dethiobiotin (R03182, EC 6.3.3.3). Catalysed by dethiobiotin synthetase: BKK81_03270.
5) Dethiobiotin <=> Biotin. Dethiobiotin + Sulfur donor + 2 S-Adenosyl-L-methionine + 2 e- + 2 H+ <=> Biotin + 2 L-Methionine + 2 5'-Deoxyadenosine (R01078, EC 2.8.1.6). Catalysed by biotin synthase: BKK81_03275.

[Homoprotocatechuate degradation, homoprotocatechuate => 2-oxohept-3-enedioate (module M00533, complete in this genome)]
1) 3,4-Dihydroxyphenylacetate <=> 2-Hydroxy-5-carboxymethylmuconate semialdehyde. 3,4-Dihydroxyphenylacetate + Oxygen <=> 2-Hydroxy-5-carboxymethylmuconate semialdehyde (R03303, EC 1.13.11.15). Catalysed by 3,4-dihydroxyphenylacetate 2,3-dioxygenase: BKK81_27585.
2) 2-Hydroxy-5-carboxymethylmuconate semialdehyde <=> 5-Carboxymethyl-2-hydroxymuconate. 2-Hydroxy-5-carboxymethylmuconate semialdehyde + NAD+ + H2O <=> 5-Carboxymethyl-2-hydroxymuconate + NADH + H+ (R04418, EC 1.2.1.60). Catalysed by 5-carboxymethyl-2-hydroxymuconic-semialdehyde dehydrogenase: BKK81_27580.
3) 5-Carboxymethyl-2-hydroxymuconate <=> 5-Carboxy-2-oxohept-3-enedioate (R04379, EC 5.3.3.10). Catalysed by 5-carboxymethyl-2-hydroxymuconate isomerase: BKK81_18325, BKK81_27590, BKK81_30330.
4) 5-Carboxy-2-oxohept-3-enedioate <=> 2-Hydroxyhepta-2,4-dienedioate. 5-Carboxy-2-oxohept-3-enedioate <=> 2-Hydroxyhepta-2,4-dienedioate + CO2 (R04380, EC 4.1.1.68). Catalysed by 5-oxopent-3-ene-1,2,5-tricarboxylate decarboxylase / 2-hydroxyhepta-2,4-diene-1,7-dioate isomerase: BKK81_27570, BKK81_27575.
5) 2-Hydroxyhepta-2,4-dienedioate <=> 2-Oxohept-3-enedioate. 2-Oxohept-3-enedioate <=> 2-Hydroxyhepta-2,4-dienedioate (R04134, EC 5.3.3.-). Catalysed by 5-oxopent-3-ene-1,2,5-tricarboxylate decarboxylase / 2-hydroxyhepta-2,4-diene-1,7-dioate isomerase: BKK81_27570, BKK81_27575.

[Molybdenum cofactor biosynthesis, GTP => molybdenum cofactor (module M00880, complete in this genome)]
1) GTP <=> (8S)-3',8-Cyclo-7,8-dihydroguanosine 5'-triphosphate. GTP + S-Adenosyl-L-methionine + Reduced acceptor <=> (8S)-3',8-Cyclo-7,8-dihydroguanosine 5'-triphosphate + 5'-Deoxyadenosine + L-Methionine + Acceptor (R09394, EC 4.1.99.22). Catalysed by GTP 3',8-cyclase: BKK81_14715, BKK81_23630.
2) (8S)-3',8-Cyclo-7,8-dihydroguanosine 5'-triphosphate <=> Precursor Z. (8S)-3',8-Cyclo-7,8-dihydroguanosine 5'-triphosphate + H2O <=> Precursor Z + Diphosphate (R11372, EC 4.6.1.17). Catalysed by cyclic pyranopterin monophosphate synthase: BKK81_05405.
3) Precursor Z <=> Molybdopterin. Precursor Z + 2 Thiocarboxy-[sulfur-carrier protein] <=> Molybdopterin + 2 Sulfur-carrier protein (R09395, EC 2.8.1.12). Catalysed by molybdopterin synthase catalytic subunit: BKK81_13345, BKK81_23625.
4) Molybdopterin <=> Adenylated molybdopterin. ATP + Molybdopterin <=> Diphosphate + Adenylated molybdopterin (R09726, EC 2.7.7.75). Catalysed by molybdopterin adenylyltransferase: BKK81_15220.
5) Adenylated molybdopterin <=> Molybdoenzyme molybdenum cofactor. Adenylated molybdopterin + Molybdate <=> Molybdoenzyme molybdenum cofactor + AMP + H2O (R09735, EC 2.10.1.1). Catalysed by molybdopterin molybdotransferase: BKK81_13355, BKK81_14725, BKK81_23635.

[GDP-D-Rha4N biosynthesis, Fru-6P => GDP-D-Rha4N (module M01006, complete in this genome)]
1) D-Fructose 6-phosphate <=> D-Mannose 6-phosphate. D-Mannose 6-phosphate <=> D-Fructose 6-phosphate (R00772, EC 5.3.1.8). Catalysed by mannose-1-phosphate guanylyltransferase / mannose-6-phosphate isomerase: BKK81_06525, BKK81_21700.
2) D-Mannose 6-phosphate <=> D-Mannose 1-phosphate (R01818, EC 5.4.2.8). Catalysed by phosphomannomutase / phosphoglucomutase: BKK81_06250, BKK81_15960.
3) D-Mannose 1-phosphate <=> GDP-mannose. GTP + D-Mannose 1-phosphate <=> Diphosphate + GDP-mannose (R00885, EC 2.7.7.13). Catalysed by mannose-1-phosphate guanylyltransferase / mannose-6-phosphate isomerase: BKK81_06525, BKK81_21700.
4) GDP-mannose <=> GDP-4-dehydro-6-deoxy-D-mannose. GDP-mannose <=> GDP-4-dehydro-6-deoxy-D-mannose + H2O (R00888, EC 4.2.1.47). Catalysed by GDPmannose 4,6-dehydratase: BKK81_21620.
5) GDP-4-dehydro-6-deoxy-D-mannose <=> GDP-4-amino-4,6-dideoxy-alpha-D-mannose. GDP-4-amino-4,6-dideoxy-alpha-D-mannose + 2-Oxoglutarate <=> GDP-4-dehydro-6-deoxy-D-mannose + L-Glutamate (R10460, EC 2.6.1.102). Catalysed by perosamine synthetase: BKK81_24510.

[Adenine ribonucleotide biosynthesis, IMP => ADP,ATP (module M00049, complete in this genome)]
1) IMP <=> N6-(1,2-Dicarboxyethyl)-AMP. GTP + IMP + L-Aspartate <=> GDP + Orthophosphate + N6-(1,2-Dicarboxyethyl)-AMP (R01135, EC 6.3.4.4). Catalysed by adenylosuccinate synthase: BKK81_11600, BKK81_13790.
2) N6-(1,2-Dicarboxyethyl)-AMP <=> AMP. N6-(1,2-Dicarboxyethyl)-AMP <=> Fumarate + AMP (R01083, EC 4.3.2.2). Catalysed by adenylosuccinate lyase: BKK81_17010.
3) AMP <=> ADP. ATP + AMP <=> 2 ADP (R00127, EC 2.7.4.3). Catalysed by adenylate kinase: BKK81_05680.
4) ADP <=> ATP. ATP + NDP <=> ADP + Nucleoside triphosphate (R00331, EC 2.7.4.6). Catalysed by nucleoside-diphosphate kinase: BKK81_13865.

[Entner-Doudoroff pathway, glucose-6P => glyceraldehyde-3P + pyruvate (module M00008, complete in this genome)]
1) beta-D-Glucose 6-phosphate <=> D-Glucono-1,5-lactone 6-phosphate. beta-D-Glucose 6-phosphate + NADP+ <=> D-Glucono-1,5-lactone 6-phosphate + NADPH + H+ (R02736, EC 1.1.1.363, 1.1.1.49). Catalysed by glucose-6-phosphate 1-dehydrogenase: BKK81_21865, BKK81_25305.
2) D-Glucono-1,5-lactone 6-phosphate <=> 6-Phospho-D-gluconate. D-Glucono-1,5-lactone 6-phosphate + H2O <=> 6-Phospho-D-gluconate (R02035, EC 3.1.1.31). Catalysed by 6-phosphogluconolactonase: BKK81_21870.
3) 6-Phospho-D-gluconate <=> 2-Dehydro-3-deoxy-6-phospho-D-gluconate. 6-Phospho-D-gluconate <=> 2-Dehydro-3-deoxy-6-phospho-D-gluconate + H2O (R02036, EC 4.2.1.12). Catalysed by phosphogluconate dehydratase: BKK81_08710, BKK81_21845.
4) 2-Dehydro-3-deoxy-6-phospho-D-gluconate <=> D-Glyceraldehyde 3-phosphate + Pyruvate (R05605, EC 4.1.2.14). Catalysed by 2-dehydro-3-deoxyphosphogluconate aldolase / (4S)-4-hydroxy-2-oxoglutarate aldolase: BKK81_30555.

[Glycine cleavage system (module M00621, complete in this genome)]
1) Glycine + Lipoylprotein <=> [Protein]-S8-aminomethyldihydrolipoyllysine + CO2 (R03425, EC 1.4.4.2). Catalysed by glycine cleavage system P protein (glycine dehydrogenase): BKK81_01220.
2) [Protein]-S8-aminomethyldihydrolipoyllysine + Tetrahydrofolate <=> Dihydrolipoylprotein + 5,10-Methylenetetrahydrofolate + Ammonia (R04125, EC 2.1.2.10). Catalysed by glycine cleavage system T protein (aminomethyltransferase): BKK81_01210.
3) Dihydrolipoylprotein <=> Lipoylprotein. Dihydrolipoylprotein + NAD+ <=> Lipoylprotein + NADH + H+ (R03815, EC 1.8.1.4). Catalysed by dihydrolipoyl dehydrogenase: BKK81_12895, BKK81_13620, BKK81_24835, BKK81_27150.
4) From the substrate of step 2: Glycine + Tetrahydrofolate <=> Ammonia + 5,10-Methylenetetrahydrofolate. Glycine + Tetrahydrofolate + NAD+ <=> 5,10-Methylenetetrahydrofolate + Ammonia + CO2 + NADH + H+ (R01221, EC 1.4.1.27). Catalysed by glycine cleavage system P protein (glycine dehydrogenase): BKK81_01220; dihydrolipoyl dehydrogenase: BKK81_12895, BKK81_13620, BKK81_24835, BKK81_27150; glycine cleavage system T protein (aminomethyltransferase): BKK81_01210; glycine cleavage system H protein: BKK81_01215.

[Catechol ortho-cleavage, catechol => 3-oxoadipate (module M00568, complete in this genome)]
1) Catechol <=> cis,cis-Muconate. Catechol + Oxygen <=> cis,cis-Muconate (R00817, EC 1.13.11.1). Catalysed by catechol 1,2-dioxygenase: BKK81_02115, BKK81_23200.
2) cis,cis-Muconate <=> (S)-5-Oxo-2,5-dihydrofuran-2-acetate (R06989, EC 5.5.1.1). Catalysed by muconate cycloisomerase: BKK81_23195, BKK81_28965.
3) (S)-5-Oxo-2,5-dihydrofuran-2-acetate <=> 2-Oxo-2,3-dihydrofuran-5-acetate (R06990, EC 5.3.3.4). Catalysed by muconolactone D-isomerase: BKK81_02230, BKK81_28940, BKK81_28970.
4) 2-Oxo-2,3-dihydrofuran-5-acetate <=> 3-Oxoadipate. 2-Oxo-2,3-dihydrofuran-5-acetate + H2O <=> 3-Oxoadipate (R02991, EC 3.1.1.24). Catalysed by 3-oxoadipate enol-lactonase: BKK81_03105, BKK81_12315, BKK81_15645, BKK81_28935; 3-oxoadipate enol-lactonase / 4-carboxymuconolactone decarboxylase: BKK81_28415.

[Leucine biosynthesis, 2-oxoisovalerate => 2-oxoisocaproate (module M00432, complete in this genome)]
1) 3-Methyl-2-oxobutanoic acid + Acetyl-CoA <=> alpha-Isopropylmalate. alpha-Isopropylmalate + CoA <=> Acetyl-CoA + 3-Methyl-2-oxobutanoic acid + H2O (R01213, EC 2.3.3.13). Catalysed by 2-isopropylmalate synthase: BKK81_07890, BKK81_10295.
2) alpha-Isopropylmalate => (2R,3S)-3-Isopropylmalate. alpha-Isopropylmalate <=> 2-Isopropylmaleate + H2O (R03968, EC 4.2.1.33). Catalysed by 3-isopropylmalate/(R)-2-methylmalate dehydratase large subunit: BKK81_03790, BKK81_14890, BKK81_21590, BKK81_26730, BKK81_31110; 3-isopropylmalate/(R)-2-methylmalate dehydratase small subunit: BKK81_03795, BKK81_14880, BKK81_21595, BKK81_31105. Then: (2R,3S)-3-Isopropylmalate <=> 2-Isopropylmaleate + H2O (R04001, EC 4.2.1.33). Catalysed by 3-isopropylmalate/(R)-2-methylmalate dehydratase large subunit: BKK81_03790, BKK81_14890, BKK81_21590, BKK81_26730, BKK81_31110; 3-isopropylmalate/(R)-2-methylmalate dehydratase small subunit: BKK81_03795, BKK81_14880, BKK81_21595, BKK81_31105.
3) (2R,3S)-3-Isopropylmalate <=> 4-Methyl-2-oxopentanoate. (2R,3S)-3-Isopropylmalate + NAD+ <=> (2S)-2-Isopropyl-3-oxosuccinate + NADH + H+ (R04426, EC 1.1.1.85). Catalysed by 3-isopropylmalate dehydrogenase: BKK81_14875, BKK81_25580. Then: 4-Methyl-2-oxopentanoate + CO2 <=> (2S)-2-Isopropyl-3-oxosuccinate (R01652). Non-enzymatic.

[Fatty acid biosynthesis, initiation (module M00082, complete in this genome)]
1) Acetyl-CoA <=> Malonyl-CoA. ATP + Acetyl-CoA + HCO3- <=> ADP + Orthophosphate + Malonyl-CoA (R00742, EC 6.4.1.2). Catalysed by acetyl-CoA carboxylase, biotin carboxylase subunit: BKK81_17260; acetyl-CoA carboxylase carboxyl transferase subunit alpha: BKK81_08980; acetyl-CoA carboxylase carboxyl transferase subunit beta: BKK81_14835; acetyl-CoA carboxylase biotin carboxyl carrier protein: BKK81_03565, BKK81_17255, BKK81_23995; acetyl-CoA/propionyl-CoA/long-chain acyl-CoA carboxylase, biotin carboxylase, biotin carboxyl carrier protein: BKK81_12305.
2) Malonyl-CoA <=> Malonyl-[acyl-carrier protein]. Malonyl-CoA + Acyl-carrier protein <=> CoA + Malonyl-[acyl-carrier protein] (R01626, EC 2.3.1.39). Catalysed by [acyl-carrier-protein] S-malonyltransferase: BKK81_14655.
3) From the substrate of step 1: Acetyl-CoA <=> Acetyl-[acyl-carrier protein]. Reaction R01624. No gene is listed for this step.
4) Acetyl-[acyl-carrier protein] + Malonyl-[acyl-carrier protein] <=> Acetoacetyl-[acp]. Reaction R04355 (BKK81_26960, BKK81_28645, BKK81_14640, BKK81_26975, BKK81_32450), as in step 1 of module M00083.
  Alternative to steps 3-4: Acetyl-CoA + Malonyl-[acyl-carrier protein] <=> Acetoacetyl-[acp]. Acetyl-CoA + Malonyl-[acyl-carrier protein] <=> Acetoacetyl-[acp] + CoA + CO2 (R10707, EC 2.3.1.180). Catalysed by 3-oxoacyl-[acyl-carrier-protein] synthase III: BKK81_14660.

[dTDP-L-Rha biosynthesis, Glc-1P => dTDP-L-Rha (module M00793, complete in this genome)]
1) D-Glucose 1-phosphate <=> dTDP-glucose. dTTP + D-Glucose 1-phosphate <=> Diphosphate + dTDP-glucose (R02328, EC 2.7.7.24). Catalysed by glucose-1-phosphate thymidylyltransferase: BKK81_16060.
2) dTDP-glucose <=> dTDP-4-oxo-6-deoxy-D-glucose. dTDP-glucose <=> dTDP-4-oxo-6-deoxy-D-glucose + H2O (R06513, EC 4.2.1.46). Catalysed by dTDP-glucose 4,6-dehydratase: BKK81_16070.
3) dTDP-4-oxo-6-deoxy-D-glucose <=> dTDP-4-dehydro-beta-L-rhamnose (R06514, EC 5.1.3.13). Catalysed by dTDP-4-dehydrorhamnose 3,5-epimerase: BKK81_16055, BKK81_24465.
4) dTDP-4-dehydro-beta-L-rhamnose <=> dTDP-L-rhamnose. dTDP-L-rhamnose + NADP+ <=> dTDP-4-dehydro-beta-L-rhamnose + NADPH + H+ (R02777, EC 1.1.1.133). Catalysed by dTDP-4-dehydrorhamnose reductase: BKK81_16065.

[Lipoic acid biosynthesis, plants and bacteria, octanoyl-ACP => dihydrolipoyl-E2/H (module M00881, complete in this genome)]
1) Octanoyl-[acp] <=> [Lipoyl-carrier protein E2]-N6-octanoyl-L-lysine. Octanoyl-[acp] + Lipoyl-carrier protein E2 <=> [Lipoyl-carrier protein E2]-N6-octanoyl-L-lysine + Acyl-carrier protein (R12427, EC 2.3.1.181). Catalysed by lipoyl(octanoyl) transferase: BKK81_02980.
2) [Lipoyl-carrier protein E2]-N6-octanoyl-L-lysine <=> Enzyme N6-(dihydrolipoyl)lysine. [Lipoyl-carrier protein E2]-N6-octanoyl-L-lysine + [Fe-S] cluster scaffold protein carrying a [4Fe-4S]2+ cluster + 2 S-Adenosyl-L-methionine + 2 Reduced [2Fe-2S] ferredoxin + 8 H+ <=> Enzyme N6-(dihydrolipoyl)lysine + [Fe-S] cluster scaffold protein + 2 Hydrogen sulfide + 4 Fe2+ + 2 L-Methionine + 2 5'-Deoxyadenosine + 2 Oxidized [2Fe-2S] ferredoxin (R12423, EC 2.8.1.8). Catalysed by lipoyl synthase: BKK81_02985.
3) From the substrate of step 1: Octanoyl-[acp] <=> [Glycine cleavage system H]-N6-octanoyl-L-lysine. Octanoyl-[acp] + Glycine cleavage system H <=> [Glycine cleavage system H]-N6-octanoyl-L-lysine + Acyl-carrier protein (R12428, EC 2.3.1.181). Catalysed by lipoyl(octanoyl) transferase: BKK81_02980.
4) [Glycine cleavage system H]-N6-octanoyl-L-lysine <=> Dihydrolipoylprotein. [Glycine cleavage system H]-N6-octanoyl-L-lysine + [Fe-S] cluster scaffold protein carrying a [4Fe-4S]2+ cluster + 2 S-Adenosyl-L-methionine + 2 Reduced [2Fe-2S] ferredoxin + 8 H+ <=> Dihydrolipoylprotein + [Fe-S] cluster scaffold protein + 2 Hydrogen sulfide + 4 Fe2+ + 2 L-Methionine + 2 5'-Deoxyadenosine + 2 Oxidized [2Fe-2S] ferredoxin (R12424, EC 2.8.1.8). Catalysed by lipoyl synthase: BKK81_02985.

[Guanine ribonucleotide degradation, GMP => Urate (module M00959, complete in this genome)]
1) GMP <=> Guanosine. GMP + H2O <=> Guanosine + Orthophosphate (R01227, EC 3.1.3.5). Catalysed by 5'-nucleotidase: BKK81_25215; 5'/3'-nucleotidase: BKK81_13905; 5'-nucleotidase / UDP-sugar diphosphatase: BKK81_23180.
2) Guanosine <=> Guanine. Guanosine + Orthophosphate <=> Guanine + alpha-D-Ribose 1-phosphate (R02147, EC 2.4.2.1). Catalysed by purine-nucleoside/S-methyl-5'-thioadenosine phosphorylase / adenosine deaminase: BKK81_12660; purine/pyrimidine-nucleoside phosphorylase: BKK81_16730.
3) Guanine <=> Xanthine. Guanine + H2O <=> Xanthine + Ammonia (R01676, EC 3.5.4.3). Catalysed by guanine deaminase: BKK81_07760.
4) Xanthine <=> Urate. Reaction R02103 (BKK81_07780, BKK81_07775), as in step 7 of module M00958.

[UDP-MurNAc biosynthesis, anhMurNAc => UDP-MurNAc (module M00996, complete in this genome)]
1) 1,6-Anhydro-N-acetyl-beta-muramate <=> N-Acetylmuramic acid 6-phosphate. ATP + 1,6-Anhydro-N-acetyl-beta-muramate + H2O <=> ADP + N-Acetylmuramic acid 6-phosphate (R12755, EC 2.7.1.170). Catalysed by anhydro-N-acetylmuramic acid kinase: BKK81_04820.
2) N-Acetylmuramic acid 6-phosphate <=> N-Acetylmuramate. N-Acetylmuramic acid 6-phosphate + H2O <=> N-Acetylmuramate + Orthophosphate (R11785, EC 3.1.3.105). Catalysed by N-acetyl-D-muramate 6-phosphate phosphatase: BKK81_07020.
3) N-Acetylmuramate <=> N-Acetylmuramic acid alpha-1-phosphate. N-Acetylmuramate + ATP <=> N-Acetylmuramic acid alpha-1-phosphate + ADP (R11024, EC 2.7.1.221). Catalysed by N-acetylmuramate 1-kinase: BKK81_04920.
4) N-Acetylmuramic acid alpha-1-phosphate <=> UDP-N-acetylmuramate. N-Acetylmuramic acid alpha-1-phosphate + UTP <=> UDP-N-acetylmuramate + Diphosphate (R11025, EC 2.7.7.99). Catalysed by N-acetyl-alpha-D-muramate 1-phosphate uridylyltransferase: BKK81_04905.

[Serine biosynthesis, glycerate-3P => serine (module M00020, complete in this genome)]
1) 3-Phospho-D-glycerate <=> 3-Phosphonooxypyruvate. 3-Phospho-D-glycerate + NAD+ <=> 3-Phosphonooxypyruvate + NADH + H+ (R01513, EC 1.1.1.95). Catalysed by D-3-phosphoglycerate dehydrogenase / 2-oxoglutarate reductase: BKK81_01655, BKK81_24915, BKK81_28365.
2) 3-Phosphonooxypyruvate <=> O-Phospho-L-serine. O-Phospho-L-serine + 2-Oxoglutarate <=> 3-Phosphonooxypyruvate + L-Glutamate (R04173, EC 2.6.1.52). Catalysed by phosphoserine aminotransferase: BKK81_07045, BKK81_24565.
3) O-Phospho-L-serine <=> L-Serine. O-Phospho-L-serine + H2O <=> L-Serine + Orthophosphate (R00582, EC 3.1.3.3). Catalysed by phosphoserine phosphatase: BKK81_12470.

[Phenylalanine biosynthesis, chorismate => phenylpyruvate => phenylalanine (module M00024, complete in this genome)]
1) Chorismate <=> Prephenate (R01715, EC 5.4.99.5). Catalysed by chorismate mutase / prephenate dehydratase: BKK81_07050.
2) Prephenate <=> Phenylpyruvate. Prephenate <=> Phenylpyruvate + H2O + CO2 (R01373, EC 4.2.1.51). Catalysed by chorismate mutase / prephenate dehydratase: BKK81_07050.
3) Phenylpyruvate <=> L-Phenylalanine. L-Phenylalanine + 2-Oxoglutarate <=> Phenylpyruvate + L-Glutamate (R00694, EC 2.6.1.1, 2.6.1.57, 2.6.1.9). Catalysed by aspartate aminotransferase: BKK81_05735, BKK81_11080, BKK81_29235; histidinol-phosphate aminotransferase: BKK81_00125, BKK81_07055, BKK81_18490; aromatic-amino-acid transaminase: BKK81_08595, BKK81_32090.

[Proline biosynthesis, glutamate => proline (module M00015, complete in this genome)]
1) L-Glutamate <=> L-Glutamyl 5-phosphate. ATP + L-Glutamate <=> ADP + L-Glutamyl 5-phosphate (R00239, EC 2.7.2.11). Catalysed by glutamate 5-kinase: BKK81_17455.
2) L-Glutamyl 5-phosphate <=> L-Glutamate 5-semialdehyde. L-Glutamate 5-semialdehyde + Orthophosphate + NADP+ <=> L-Glutamyl 5-phosphate + NADPH + H+ (R03313, EC 1.2.1.41). Catalysed by glutamate-5-semialdehyde dehydrogenase: BKK81_17085.
3) L-Glutamate 5-semialdehyde <=> (S)-1-Pyrroline-5-carboxylate. L-Glutamate 5-semialdehyde <=> (S)-1-Pyrroline-5-carboxylate + H2O (R03314). Non-enzymatic.
4) (S)-1-Pyrroline-5-carboxylate <=> L-Proline. L-Proline + NADP+ <=> (S)-1-Pyrroline-5-carboxylate + NADPH + H+ (R01251, EC 1.5.1.2). Catalysed by pyrroline-5-carboxylate reductase: BKK81_16920.

[UDP-Glc biosynthesis, Glc => UDP-Glc (module M00549, complete in this genome)]
1) alpha-D-Glucose <=> alpha-D-Glucose 6-phosphate. Reaction R01786 (BKK81_21875), as in step 1 of module M00001.
2) alpha-D-Glucose 6-phosphate <=> D-Glucose 1-phosphate. D-Glucose 1-phosphate <=> alpha-D-Glucose 6-phosphate (R00959, EC 5.4.2.2). Catalysed by phosphomannomutase / phosphoglucomutase: BKK81_06250, BKK81_15960.
3) D-Glucose 1-phosphate <=> UDP-glucose. UTP + D-Glucose 1-phosphate <=> Diphosphate + UDP-glucose (R00289, EC 2.7.7.9). Catalysed by UTP--glucose-1-phosphate uridylyltransferase: BKK81_15455.

[Phosphatidylethanolamine (PE) biosynthesis, PA => PS => PE (module M00093, complete in this genome)]
1) Phosphatidate <=> CDP-diacylglycerol. CTP + Phosphatidate <=> Diphosphate + CDP-diacylglycerol (R01799, EC 2.7.7.41). Catalysed by phosphatidate cytidylyltransferase: BKK81_09760.
2) CDP-diacylglycerol <=> Phosphatidylserine. CDP-diacylglycerol + L-Serine <=> CMP + Phosphatidylserine (R01800, EC 2.7.8.8). Catalysed by CDP-diacylglycerol---serine O-phosphatidyltransferase: BKK81_07880, BKK81_27515.
3) Phosphatidylserine <=> Phosphatidylethanolamine. Phosphatidylserine <=> Phosphatidylethanolamine + CO2 (R02055, EC 4.1.1.65). Catalysed by phosphatidylserine decarboxylase: BKK81_07875.

[Arginine biosynthesis, ornithine => arginine (module M00844, complete in this genome)]
1) Carbamoyl phosphate + L-Ornithine <=> L-Citrulline. Carbamoyl phosphate + L-Ornithine <=> Orthophosphate + L-Citrulline (R01398, EC 2.1.3.3). Catalysed by ornithine carbamoyltransferase: BKK81_16735.
2) L-Citrulline + L-Aspartate <=> N-(L-Arginino)succinate. ATP + L-Citrulline + L-Aspartate <=> AMP + Diphosphate + N-(L-Arginino)succinate (R01954, EC 6.3.4.5). Catalysed by argininosuccinate synthase: BKK81_21230.
3) N-(L-Arginino)succinate <=> L-Arginine + Fumarate. N-(L-Arginino)succinate <=> Fumarate + L-Arginine (R01086, EC 4.3.2.1). Catalysed by argininosuccinate lyase: BKK81_12270, BKK81_16145.

[Cysteine biosynthesis, serine => cysteine (module M00021, complete in this genome)]
1) L-Serine <=> O-Acetyl-L-serine. L-Serine + Acetyl-CoA <=> O-Acetyl-L-serine + CoA (R00586, EC 2.3.1.30). Catalysed by serine O-acetyltransferase: BKK81_08940.
2) O-Acetyl-L-serine + Hydrogen sulfide <=> L-Cysteine. O-Acetyl-L-serine + Hydrogen sulfide <=> L-Cysteine + Acetate (R00897, EC 2.5.1.47). Catalysed by cysteine synthase: BKK81_10150, BKK81_26350.

[Glutathione biosynthesis, glutamate => glutathione (module M00118, complete in this genome)]
1) L-Glutamate <=> gamma-L-Glutamyl-L-cysteine. ATP + L-Glutamate + L-Cysteine <=> ADP + Orthophosphate + gamma-L-Glutamyl-L-cysteine (R00894, EC 6.3.2.2). Catalysed by glutamate---cysteine ligase: BKK81_04010; glutamate---cysteine ligase / carboxylate-amine ligase: BKK81_01240.
2) gamma-L-Glutamyl-L-cysteine <=> Glutathione. ATP + gamma-L-Glutamyl-L-cysteine + Glycine <=> ADP + Orthophosphate + Glutathione (R00497, EC 6.3.2.3). Catalysed by glutathione synthase: BKK81_04015.

[Benzene degradation, benzene => catechol (module M00548, complete in this genome)]
1) Benzene <=> Phenol. Benzene + Oxygen + NADH + H+ <=> Phenol + NAD+ + H2O (R10042, EC 1.14.13.244). Catalysed by phenol/toluene 2-monooxygenase (NADH) P3/A3: BKK81_27060; phenol/toluene 2-monooxygenase (NADH) P1/A1: BKK81_27050; phenol/toluene 2-monooxygenase (NADH) P2/A2: BKK81_27055; phenol/toluene 2-monooxygenase (NADH) P4/A4: BKK81_27065; phenol/toluene 2-monooxygenase (NADH) P5/A5: BKK81_27070; phenol/toluene 2-monooxygenase (NADH) P0/A0: BKK81_27045.
2) Phenol <=> Catechol. Phenol + Oxygen + NADH + H+ <=> Catechol + NAD+ + H2O (R10043, EC 1.14.13.244). Catalysed by phenol/toluene 2-monooxygenase (NADH) P3/A3: BKK81_27060; phenol/toluene 2-monooxygenase (NADH) P1/A1: BKK81_27050; phenol/toluene 2-monooxygenase (NADH) P2/A2: BKK81_27055; phenol/toluene 2-monooxygenase (NADH) P4/A4: BKK81_27065; phenol/toluene 2-monooxygenase (NADH) P5/A5: BKK81_27070; phenol/toluene 2-monooxygenase (NADH) P0/A0: BKK81_27045.

[Phosphate acetyltransferase-acetate kinase pathway, acetyl-CoA => acetate (module M00579, complete in this genome)]
1) Acetyl-CoA <=> Acetyl phosphate. Acetyl-CoA + Orthophosphate <=> CoA + Acetyl phosphate (R00230, EC 2.3.1.8). Catalysed by phosphate acetyltransferase: BKK81_05830, BKK81_25470.
2) Acetyl phosphate <=> Acetate. ATP + Acetate <=> ADP + Acetyl phosphate (R00315, EC 2.7.2.1). Catalysed by acetate kinase: BKK81_05825.

[Salicylate degradation, salicylate => gentisate (module M00638, complete in this genome)]
1) Salicylate <=> 2,5-Dihydroxybenzoate. Salicylate + NADH + Oxygen + H+ <=> 2,5-Dihydroxybenzoate + NAD+ + H2O (R07709, EC 1.14.13.172). Catalysed by naphthalene 1,2-dioxygenase ferredoxin component: BKK81_31205; naphthalene 1,2-dioxygenase ferredoxin reductase component: BKK81_31190; salicylate 5-hydroxylase large subunit: BKK81_31195; salicylate 5-hydroxylase small subunit: BKK81_31200. Alternatively: Salicylate + NADPH + Oxygen + H+ <=> 2,5-Dihydroxybenzoate + NADP+ + H2O (R07710, EC 1.14.13.172). Catalysed by naphthalene 1,2-dioxygenase ferredoxin component: BKK81_31205; naphthalene 1,2-dioxygenase ferredoxin reductase component: BKK81_31190; salicylate 5-hydroxylase large subunit: BKK81_31195; salicylate 5-hydroxylase small subunit: BKK81_31200.

[Proline degradation, proline => glutamate (module M00970, complete in this genome)]
1) L-Proline <=> (S)-1-Pyrroline-5-carboxylate. L-Proline + Quinone <=> (S)-1-Pyrroline-5-carboxylate + Hydroquinone (R01253, EC 1.5.5.2). Catalysed by RHH-type transcriptional regulator, proline utilization regulon repressor / proline dehydrogenase / delta 1-pyrroline-5-carboxylate dehydrogenase: putA (BKK81_01260).
2) (S)-1-Pyrroline-5-carboxylate <=> L-Glutamate 5-semialdehyde. L-Glutamate 5-semialdehyde <=> (S)-1-Pyrroline-5-carboxylate + H2O (R03314). Non-enzymatic.
3) L-Glutamate 5-semialdehyde <=> L-Glutamate. L-Glutamate 5-semialdehyde + NADP+ + H2O <=> L-Glutamate + NADPH + H+ (R13148, EC 1.2.1.88). Catalysed by RHH-type transcriptional regulator, proline utilization regulon repressor / proline dehydrogenase / delta 1-pyrroline-5-carboxylate dehydrogenase: putA.

[UDP-ManNAcA biosynthesis, UDP-GlcNAc => UDP-ManNAcA (module M01014, complete in this genome)]
1) UDP-N-acetyl-alpha-D-glucosamine <=> UDP-N-acetyl-D-mannosamine (R00420, EC 5.1.3.14). Catalysed by UDP-N-acetylglucosamine 2-epimerase (non-hydrolysing): BKK81_06315, BKK81_16035.
2) UDP-N-acetyl-D-mannosamine <=> UDP-N-acetyl-D-mannosaminouronate. UDP-N-acetyl-D-mannosamine + 2 NAD+ + H2O <=> UDP-N-acetyl-D-mannosaminouronate + 2 NADH + 2 H+ (R03317, EC 1.1.1.336). Catalysed by UDP-N-acetyl-D-mannosaminuronic acid dehydrogenase: BKK81_06320.

[Pentose phosphate pathway (Pentose phosphate cycle) (module M00004, partly present)]
1) beta-D-Glucose 6-phosphate <=> D-Glucono-1,5-lactone 6-phosphate. Reaction R02736 (BKK81_21865, BKK81_25305), as in step 1 of module M00008. Alternatively: beta-D-Glucose 6-phosphate + NAD+ <=> D-Glucono-1,5-lactone 6-phosphate + NADH + H+ (R10907, EC 1.1.1.363). Catalysed by glucose-6-phosphate 1-dehydrogenase: BKK81_21865, BKK81_25305.
2) D-Glucono-1,5-lactone 6-phosphate <=> 6-Phospho-D-gluconate. Reaction R02035 (BKK81_21870), as in step 2 of module M00008.
3) 6-Phospho-D-gluconate <=> D-Ribulose 5-phosphate. Reaction R01528 or R10221. No gene is listed for this step.
4) D-Ribulose 5-phosphate <=> D-Xylulose 5-phosphate. Reaction R01529 (BKK81_17915), as in step 4 of module M00007.
5) From the product of step 3: D-Ribulose 5-phosphate <=> D-Ribose 5-phosphate. Reaction R01056 (BKK81_13735), as in step 5 of module M00007.
6) D-Ribose 5-phosphate + D-Xylulose 5-phosphate <=> Sedoheptulose 7-phosphate + D-Glyceraldehyde 3-phosphate. Reaction R01641 (BKK81_17135), as in step 3 of module M00007.
7) Sedoheptulose 7-phosphate + D-Glyceraldehyde 3-phosphate <=> D-Erythrose 4-phosphate + D-Fructose 6-phosphate. Reaction R08575 (BKK81_13740), as in step 2 of module M00007.
8) D-Erythrose 4-phosphate + D-Xylulose 5-phosphate <=> D-Fructose 6-phosphate + D-Glyceraldehyde 3-phosphate. Reaction R01067 (BKK81_17135), as in step 1 of module M00007.
9) D-Fructose 6-phosphate <=> alpha-D-Glucose 6-phosphate. Reaction R13199 (BKK81_11375, BKK81_25310), as in step 2 of module M00001.
10) alpha-D-Glucose 6-phosphate <=> beta-D-Glucose 6-phosphate (R02739, EC 5.3.1.9). Catalysed by glucose-6-phosphate isomerase: BKK81_11375, BKK81_25310.
